A KEGG organism pathway
Organism: Amycolatopsis mediterranei RB (Prokaryotes > Bacteria > Actinomycetota > Amycolatopsis) (part 1 of 10)
The steps and any description are KEGG's general ones. This genome's genes are matched to them by orthology.

Reaction sequence 1 (genes listed for only part of it):
1. Palmitoyl-CoA <=> trans-Hexadec-2-enoyl-CoA. Palmitoyl-CoA + FAD <=> trans-Hexadec-2-enoyl-CoA + FADH2 (R01279, EC 1.3.3.6, 1.3.8.7, 1.3.8.8). Catalysed by acyl-CoA oxidase: B737_7959; acyl-CoA dehydrogenase: acd (B737_1538), acd (B737_2858), acd (B737_3107), acd (B737_7062), acd (B737_7084), acd (B737_7785), acd (B737_8240), acd (B737_8274); long-chain-acyl-CoA dehydrogenase: acd (B737_2452).
2. trans-Hexadec-2-enoyl-CoA <=> (S)-3-Hydroxyhexadecanoyl-CoA. (S)-3-Hydroxyhexadecanoyl-CoA <=> trans-Hexadec-2-enoyl-CoA + H2O (R04738, EC 4.2.1.17). Catalysed by enoyl-CoA hydratase: paaG (B737_0541), paaG (B737_1604); 3-hydroxyacyl-CoA dehydrogenase / enoyl-CoA hydratase / 3-hydroxybutyryl-CoA epimerase: fadB (B737_7775).
3. (S)-3-Hydroxyhexadecanoyl-CoA <=> 3-Oxopalmitoyl-CoA. (S)-3-Hydroxyhexadecanoyl-CoA + NAD+ <=> 3-Oxopalmitoyl-CoA + NADH + H+ (R04737, EC 1.1.1.35). Catalysed by 3-hydroxyacyl-CoA dehydrogenase / enoyl-CoA hydratase / 3-hydroxybutyryl-CoA epimerase: fadB.
4. 3-Oxopalmitoyl-CoA <=> Tetradecanoyl-CoA + Acetyl-CoA. Tetradecanoyl-CoA + Acetyl-CoA <=> CoA + 3-Oxopalmitoyl-CoA (R03991, EC 2.3.1.16). Catalysed by acetyl-CoA acyltransferase: atoB (B737_2523), atoB (B737_3343), atoB (B737_3791), fadA (B737_2604), fadA (B737_3810), fadA (B737_4558), fadA (B737_7081).
5. Tetradecanoyl-CoA <=> trans-Tetradec-2-enoyl-CoA. Tetradecanoyl-CoA + FAD <=> trans-Tetradec-2-enoyl-CoA + FADH2 (R03990, EC 1.3.3.6, 1.3.8.7, 1.3.8.8). Catalysed by acyl-CoA oxidase: B737_7959; acyl-CoA dehydrogenase: acd; long-chain-acyl-CoA dehydrogenase: acd.
6. trans-Tetradec-2-enoyl-CoA <=> (S)-3-Hydroxytetradecanoyl-CoA. (S)-3-Hydroxytetradecanoyl-CoA <=> trans-Tetradec-2-enoyl-CoA + H2O (R04740, EC 4.2.1.17). Catalysed by enoyl-CoA hydratase: paaG; 3-hydroxyacyl-CoA dehydrogenase / enoyl-CoA hydratase / 3-hydroxybutyryl-CoA epimerase: fadB.
7. (S)-3-Hydroxytetradecanoyl-CoA <=> 3-Oxotetradecanoyl-CoA. (S)-3-Hydroxytetradecanoyl-CoA + NAD+ <=> 3-Oxotetradecanoyl-CoA + NADH (R04739, EC 1.1.1.35). Catalysed by 3-hydroxyacyl-CoA dehydrogenase / enoyl-CoA hydratase / 3-hydroxybutyryl-CoA epimerase: fadB.
8. 3-Oxotetradecanoyl-CoA <=> Lauroyl-CoA + Acetyl-CoA. Lauroyl-CoA + Acetyl-CoA <=> CoA + 3-Oxotetradecanoyl-CoA (R03858, EC 2.3.1.16). Catalysed by acetyl-CoA acyltransferase: atoB, fadA.
9. Lauroyl-CoA <=> 2-trans-Dodecenoyl-CoA. Lauroyl-CoA + FAD <=> 2-trans-Dodecenoyl-CoA + FADH2 (R03857, EC 1.3.3.6, 1.3.8.7, 1.3.8.8). Catalysed by acyl-CoA oxidase: B737_7959; acyl-CoA dehydrogenase: acd; long-chain-acyl-CoA dehydrogenase: acd.
10. 2-trans-Dodecenoyl-CoA <=> (S)-3-Hydroxydodecanoyl-CoA. (S)-3-Hydroxydodecanoyl-CoA <=> 2-trans-Dodecenoyl-CoA + H2O (R04170, EC 4.2.1.17). Catalysed by enoyl-CoA hydratase: paaG; 3-hydroxyacyl-CoA dehydrogenase / enoyl-CoA hydratase / 3-hydroxybutyryl-CoA epimerase: fadB.
11. (S)-3-Hydroxydodecanoyl-CoA <=> 3-Oxododecanoyl-CoA. (S)-3-Hydroxydodecanoyl-CoA + NAD+ <=> 3-Oxododecanoyl-CoA + NADH + H+ (R04741, EC 1.1.1.35). Catalysed by 3-hydroxyacyl-CoA dehydrogenase / enoyl-CoA hydratase / 3-hydroxybutyryl-CoA epimerase: fadB.
12. 3-Oxododecanoyl-CoA <=> Decanoyl-CoA + Acetyl-CoA. Decanoyl-CoA + Acetyl-CoA <=> CoA + 3-Oxododecanoyl-CoA (R04742, EC 2.3.1.16). Catalysed by acetyl-CoA acyltransferase: atoB, fadA.
13. Decanoyl-CoA <=> trans-Dec-2-enoyl-CoA. Decanoyl-CoA + FAD <=> trans-Dec-2-enoyl-CoA + FADH2 (R04754, EC 1.3.3.6, 1.3.8.7, 1.3.8.8). Catalysed by acyl-CoA oxidase: B737_7959; acyl-CoA dehydrogenase: acd; long-chain-acyl-CoA dehydrogenase: acd.
14. trans-Dec-2-enoyl-CoA <=> (S)-Hydroxydecanoyl-CoA. (S)-Hydroxydecanoyl-CoA <=> trans-Dec-2-enoyl-CoA + H2O (R04744, EC 4.2.1.17). Catalysed by enoyl-CoA hydratase: paaG; 3-hydroxyacyl-CoA dehydrogenase / enoyl-CoA hydratase / 3-hydroxybutyryl-CoA epimerase: fadB.
15. (S)-Hydroxydecanoyl-CoA <=> 3-Oxodecanoyl-CoA. Reaction R04743. No gene is listed for this step.
16. 3-Oxodecanoyl-CoA <=> Octanoyl-CoA + Acetyl-CoA. Octanoyl-CoA + Acetyl-CoA <=> CoA + 3-Oxodecanoyl-CoA (R03778, EC 2.3.1.16). Catalysed by acetyl-CoA acyltransferase: atoB, fadA.
17. Octanoyl-CoA <=> trans-Oct-2-enoyl-CoA. Octanoyl-CoA + FAD <=> trans-Oct-2-enoyl-CoA + FADH2 (R03777, EC 1.3.3.6, 1.3.8.7, 1.3.8.8). Catalysed by acyl-CoA oxidase: B737_7959; acyl-CoA dehydrogenase: acd; long-chain-acyl-CoA dehydrogenase: acd.
18. trans-Oct-2-enoyl-CoA <=> (S)-3-Hydroxyoctanoyl-CoA. (S)-3-Hydroxyoctanoyl-CoA <=> trans-Oct-2-enoyl-CoA + H2O (R04746, EC 4.2.1.17). Catalysed by enoyl-CoA hydratase: paaG; 3-hydroxyacyl-CoA dehydrogenase / enoyl-CoA hydratase / 3-hydroxybutyryl-CoA epimerase: fadB.
19. (S)-3-Hydroxyoctanoyl-CoA <=> 3-Oxooctanoyl-CoA. (S)-3-Hydroxyoctanoyl-CoA + NAD+ <=> 3-Oxooctanoyl-CoA + NADH + H+ (R04745, EC 1.1.1.35). Catalysed by 3-hydroxyacyl-CoA dehydrogenase / enoyl-CoA hydratase / 3-hydroxybutyryl-CoA epimerase: fadB.
20. 3-Oxooctanoyl-CoA <=> Hexanoyl-CoA + Acetyl-CoA. Hexanoyl-CoA + Acetyl-CoA <=> CoA + 3-Oxooctanoyl-CoA (R04747, EC 2.3.1.16). Catalysed by acetyl-CoA acyltransferase: atoB, fadA.
21. Hexanoyl-CoA <=> trans-Hex-2-enoyl-CoA. Hexanoyl-CoA + FAD <=> trans-Hex-2-enoyl-CoA + FADH2 (R04751, EC 1.3.3.6, 1.3.8.7, 1.3.8.8). Catalysed by acyl-CoA oxidase: B737_7959; acyl-CoA dehydrogenase: acd; long-chain-acyl-CoA dehydrogenase: acd.
22. trans-Hex-2-enoyl-CoA <=> (S)-Hydroxyhexanoyl-CoA. (S)-Hydroxyhexanoyl-CoA <=> trans-Hex-2-enoyl-CoA + H2O (R04749, EC 4.2.1.17). Catalysed by enoyl-CoA hydratase: paaG; 3-hydroxyacyl-CoA dehydrogenase / enoyl-CoA hydratase / 3-hydroxybutyryl-CoA epimerase: fadB.
23. (S)-Hydroxyhexanoyl-CoA <=> 3-Oxohexanoyl-CoA. (S)-Hydroxyhexanoyl-CoA + NAD+ <=> 3-Oxohexanoyl-CoA + NADH + H+ (R04748, EC 1.1.1.35). Catalysed by 3-hydroxyacyl-CoA dehydrogenase / enoyl-CoA hydratase / 3-hydroxybutyryl-CoA epimerase: fadB.
24. 3-Oxohexanoyl-CoA <=> Butanoyl-CoA + Acetyl-CoA. Acetyl-CoA + Butanoyl-CoA <=> CoA + 3-Oxohexanoyl-CoA (R01177, EC 2.3.1.16, 2.3.1.9). Catalysed by acetyl-CoA C-acetyltransferase: atoB (B737_1569), atoB, atoB (B737_2528), atoB (B737_6848), atoB (B737_7091), atoB (B737_7776), atoB (B737_7987), atoB (B737_9098); acetyl-CoA acyltransferase: atoB, fadA.
25. Butanoyl-CoA <=> Crotonoyl-CoA. Butanoyl-CoA + FAD <=> FADH2 + Crotonoyl-CoA (R01175, EC 1.3.3.6, 1.3.8.7). Catalysed by acyl-CoA oxidase: B737_7959; acyl-CoA dehydrogenase: acd.
26. Crotonoyl-CoA <=> (S)-3-Hydroxybutanoyl-CoA. (S)-3-Hydroxybutanoyl-CoA <=> Crotonoyl-CoA + H2O (R03026, EC 4.2.1.150, 4.2.1.17). Catalysed by enoyl-CoA hydratase: paaG; short-chain-enoyl-CoA hydratase: paaG (B737_3817); 3-hydroxyacyl-CoA dehydrogenase / enoyl-CoA hydratase / 3-hydroxybutyryl-CoA epimerase: fadB.
27. (S)-3-Hydroxybutanoyl-CoA <=> Acetoacetyl-CoA. (S)-3-Hydroxybutanoyl-CoA + NAD+ <=> Acetoacetyl-CoA + NADH + H+ (R01975, EC 1.1.1.35). Catalysed by 3-hydroxyacyl-CoA dehydrogenase / enoyl-CoA hydratase / 3-hydroxybutyryl-CoA epimerase: fadB.
28. Acetoacetyl-CoA <=> Acetyl-CoA. 2 Acetyl-CoA <=> CoA + Acetoacetyl-CoA (R00238, EC 2.3.1.16, 2.3.1.9). Catalysed by acetyl-CoA C-acetyltransferase: atoB; acetyl-CoA acyltransferase: atoB, fadA.

Reaction sequence 2:
1. Acetyl-CoA + Oxaloacetate <=> Citrate. Citrate + CoA <=> Acetyl-CoA + H2O + Oxaloacetate (R00351, EC 2.3.3.1). Catalysed by citrate synthase: gltA (B737_4794), gltA (B737_8298), gltA (B737_8323).
2. Citrate <=> Isocitrate. Citrate <=> cis-Aconitate + H2O (R01325, EC 4.2.1.3). Catalysed by aconitate hydratase A / 2-methylisocitrate dehydratase: acnA (B737_4896). Then: Isocitrate <=> cis-Aconitate + H2O (R01900, EC 4.2.1.3). Catalysed by aconitate hydratase A / 2-methylisocitrate dehydratase: acnA. Alternatively: Citrate <=> Isocitrate (R01324, EC 4.2.1.3). Catalysed by aconitate hydratase A / 2-methylisocitrate dehydratase: acnA.
3. Isocitrate <=> 2-Oxoglutarate. Isocitrate + NADP+ <=> Oxalosuccinate + NADPH + H+ (R01899, EC 1.1.1.42). Catalysed by isocitrate dehydrogenase: icd (B737_0832). Then: Oxalosuccinate <=> 2-Oxoglutarate + CO2 (R00268, EC 1.1.1.42). Catalysed by isocitrate dehydrogenase: icd. Alternatively: Isocitrate + NADP+ <=> 2-Oxoglutarate + CO2 + NADPH + H+ (R00267, EC 1.1.1.42). Catalysed by isocitrate dehydrogenase: icd.
4. 2-Oxoglutarate + Enzyme N6-(lipoyl)lysine => [Dihydrolipoyllysine-residue succinyltransferase] S-succinyldihydrolipoyllysine. 2-Oxoglutarate + Thiamin diphosphate <=> 3-Carboxy-1-hydroxypropyl-ThPP + CO2 (R00621, EC 1.2.4.2). Catalysed by multifunctional 2-oxoglutarate metabolism enzyme: kgd (B737_7831). Then: 3-Carboxy-1-hydroxypropyl-ThPP + Enzyme N6-(lipoyl)lysine <=> [Dihydrolipoyllysine-residue succinyltransferase] S-succinyldihydrolipoyllysine + Thiamin diphosphate (R03316, EC 1.2.4.2). Catalysed by multifunctional 2-oxoglutarate metabolism enzyme: kgd. Alternatively: 2-Oxoglutarate + Enzyme N6-(lipoyl)lysine <=> [Dihydrolipoyllysine-residue succinyltransferase] S-succinyldihydrolipoyllysine + CO2 (R01700, EC 1.2.4.2). Catalysed by multifunctional 2-oxoglutarate metabolism enzyme: kgd.
5. [Dihydrolipoyllysine-residue succinyltransferase] S-succinyldihydrolipoyllysine => Succinyl-CoA + Enzyme N6-(dihydrolipoyl)lysine. Succinyl-CoA + Enzyme N6-(dihydrolipoyl)lysine <=> CoA + [Dihydrolipoyllysine-residue succinyltransferase] S-succinyldihydrolipoyllysine (R02570, EC 2.3.1.61). Catalysed by multifunctional 2-oxoglutarate metabolism enzyme: kgd.
6. Enzyme N6-(dihydrolipoyl)lysine <=> Enzyme N6-(lipoyl)lysine. Enzyme N6-(dihydrolipoyl)lysine + NAD+ <=> Enzyme N6-(lipoyl)lysine + NADH + H+ (R07618, EC 1.8.1.4). Catalysed by dihydrolipoyl dehydrogenase: pdhD (B737_2150), pdhD (B737_6826).
Alternative to steps 4-5: 2-Oxoglutarate <=> Succinyl-CoA. 2 Reduced ferredoxin + Succinyl-CoA + CO2 + 2 H+ <=> 2 Oxidized ferredoxin + 2-Oxoglutarate + CoA (R01197, EC 1.2.7.11, 1.2.7.3). Catalysed by 2-oxoglutarate/2-oxoacid ferredoxin oxidoreductase subunit alpha: korA (B737_0540); 2-oxoglutarate/2-oxoacid ferredoxin oxidoreductase subunit beta: korB (B737_0539).
7. Succinyl-CoA <=> Succinate. ATP + Succinate + CoA <=> ADP + Orthophosphate + Succinyl-CoA (R00405, EC 6.2.1.5). Catalysed by succinyl-CoA synthetase alpha subunit: sucD (B737_0802), sucD (B737_4514); succinyl-CoA synthetase beta subunit: sucC (B737_0801), sucC (B737_4515).
8. Succinate <=> Fumarate. Quinone + Succinate <=> Hydroquinone + Fumarate (R02164, EC 1.3.5.1). Catalysed by succinate dehydrogenase flavoprotein subunit: sdhA (B737_0849), sdhA (B737_2327), sdhA (B737_3185); succinate dehydrogenase iron-sulfur subunit: sdhB (B737_0848), sdhB (B737_2328), sdhB (B737_3186); succinate dehydrogenase cytochrome b subunit: sdhC (B737_0851), sdhC (B737_3184); succinate dehydrogenase membrane anchor subunit: sdhD (B737_0850).
9. Fumarate <=> (S)-Malate. (S)-Malate <=> Fumarate + H2O (R01082, EC 4.2.1.2). Catalysed by fumarate hydratase, class I: B737_2540; fumarate hydratase subunit alpha: fumA (B737_7168); fumarate hydratase subunit beta: fumB (B737_7169); fumarate hydratase, class II: fumC (B737_7942).
10. (S)-Malate <=> Oxaloacetate. (S)-Malate + NAD+ <=> Oxaloacetate + NADH + H+ (R00342, EC 1.1.1.37). Catalysed by malate dehydrogenase: mdh (B737_4584).

Reaction sequence 3 (genes listed for only part of it):
1. GTP <=> Formamidopyrimidine nucleoside triphosphate. GTP + H2O <=> Formamidopyrimidine nucleoside triphosphate (R00428, EC 3.5.4.16). Catalysed by GTP cyclohydrolase IA: folE (B737_4330), folE (B737_8615).
2. Formamidopyrimidine nucleoside triphosphate <=> 2,5-Diaminopyrimidine nucleoside triphosphate. Formamidopyrimidine nucleoside triphosphate + H2O <=> 2,5-Diaminopyrimidine nucleoside triphosphate + Formate (R05046, EC 3.5.4.16). Catalysed by GTP cyclohydrolase IA: folE.
3. 2,5-Diaminopyrimidine nucleoside triphosphate <=> 2,5-Diamino-6-(5'-triphosphoryl-3',4'-trihydroxy-2'-oxopentyl)-amino-4-oxopyrimidine (R05048, EC 3.5.4.16). Catalysed by GTP cyclohydrolase IA: folE.
4. 2,5-Diamino-6-(5'-triphosphoryl-3',4'-trihydroxy-2'-oxopentyl)-amino-4-oxopyrimidine <=> 7,8-Dihydroneopterin 3'-triphosphate. 7,8-Dihydroneopterin 3'-triphosphate + H2O <=> 2,5-Diamino-6-(5'-triphosphoryl-3',4'-trihydroxy-2'-oxopentyl)-amino-4-oxopyrimidine (R04639, EC 3.5.4.16). Catalysed by GTP cyclohydrolase IA: folE.
5. 7,8-Dihydroneopterin 3'-triphosphate <=> Dihydroneopterin phosphate. Reaction R04638. No gene is listed for this step.
6. Dihydroneopterin phosphate <=> 7,8-Dihydroneopterin. Reaction R04621. No gene is listed for this step.
Alternative to steps 5-6: 7,8-Dihydroneopterin 3'-triphosphate <=> 7,8-Dihydroneopterin. 7,8-Dihydroneopterin 3'-triphosphate + 3 H2O <=> 7,8-Dihydroneopterin + 3 Orthophosphate (R04620, EC 3.1.3.1). Catalysed by alkaline phosphatase: phoA (B737_2741); alkaline phosphatase D: phoD (B737_1520), phoD (B737_6616).
7. 7,8-Dihydroneopterin <=> 6-(Hydroxymethyl)-7,8-dihydropterin. 7,8-Dihydroneopterin <=> Glycolaldehyde + 6-(Hydroxymethyl)-7,8-dihydropterin (R03504, EC 4.1.2.25). Catalysed by 7,8-dihydroneopterin aldolase/epimerase/oxygenase: folB (B737_8613).
8. 6-(Hydroxymethyl)-7,8-dihydropterin <=> 6-Hydroxymethyl-7,8-dihydropterin diphosphate. ATP + 6-(Hydroxymethyl)-7,8-dihydropterin <=> AMP + 6-Hydroxymethyl-7,8-dihydropterin diphosphate (R03503, EC 2.7.6.3). Catalysed by 2-amino-4-hydroxy-6-hydroxymethyldihydropteridine diphosphokinase: folK (B737_8612).
9. From the product of step 7: 6-(Hydroxymethyl)-7,8-dihydropterin <=> Dihydropteroate. 6-(Hydroxymethyl)-7,8-dihydropterin + 4-Aminobenzoate <=> Dihydropteroate + H2O (R03066, EC 2.5.1.15). Catalysed by dihydropteroate synthase: folP (B737_1347), folP (B737_3835), folP (B737_7098), folP (B737_7521), folP (B737_8614).
10. From the product of step 8: 6-Hydroxymethyl-7,8-dihydropterin diphosphate <=> Dihydropteroate. 6-Hydroxymethyl-7,8-dihydropterin diphosphate + 4-Aminobenzoate <=> Diphosphate + Dihydropteroate (R03067, EC 2.5.1.15). Catalysed by dihydropteroate synthase: folP.
11. Dihydropteroate <=> Dihydrofolate. ATP + Dihydropteroate + L-Glutamate <=> ADP + Orthophosphate + Dihydrofolate (R02237, EC 6.3.2.12, 6.3.2.17). Catalysed by dihydrofolate synthase / folylpolyglutamate synthase: B737_6619.
12. Dihydrofolate <=> Tetrahydrofolate. Tetrahydrofolate + NAD+ <=> Dihydrofolate + NADH + H+ (R00936, EC 1.5.1.3). Catalysed by dihydrofolate reductase: folA (B737_4060). Alternatively: Tetrahydrofolate + NADP+ <=> Dihydrofolate + NADPH + H+ (R00939, EC 1.5.1.3). Catalysed by dihydrofolate reductase: folA.

Reaction sequence 4:
1. beta-D-Glucose 6-phosphate <=> D-Glucono-1,5-lactone 6-phosphate. beta-D-Glucose 6-phosphate + NADP+ <=> D-Glucono-1,5-lactone 6-phosphate + NADPH + H+ (R02736, EC 1.1.1.363, 1.1.1.49). Catalysed by glucose-6-phosphate 1-dehydrogenase: zwf (B737_2779). Alternatively: beta-D-Glucose 6-phosphate + NAD+ <=> D-Glucono-1,5-lactone 6-phosphate + NADH + H+ (R10907, EC 1.1.1.363). Catalysed by glucose-6-phosphate 1-dehydrogenase: zwf.
2. D-Glucono-1,5-lactone 6-phosphate <=> 6-Phospho-D-gluconate. D-Glucono-1,5-lactone 6-phosphate + H2O <=> 6-Phospho-D-gluconate (R02035, EC 3.1.1.31). Catalysed by 6-phosphogluconolactonase: pgl (B737_2777); 6-phosphogluconolactonase: B737_5981, B737_8934.
3. 6-Phospho-D-gluconate <=> D-Ribulose 5-phosphate. 6-Phospho-D-gluconate + NADP+ <=> D-Ribulose 5-phosphate + CO2 + NADPH + H+ (R01528, EC 1.1.1.44). Catalysed by 6-phosphogluconate dehydrogenase: gnd (B737_0003), gnd (B737_0395). Alternatively: 6-Phospho-D-gluconate + NAD+ <=> D-Ribulose 5-phosphate + CO2 + NADH + H+ (R10221, EC 1.1.1.343). Catalysed by 6-phosphogluconate dehydrogenase: gnd.
4. D-Ribulose 5-phosphate <=> D-Xylulose 5-phosphate (R01529, EC 5.1.3.1). Catalysed by ribulose-phosphate 3-epimerase: rpe (B737_2744).
5. From the product of step 3: D-Ribulose 5-phosphate <=> D-Ribose 5-phosphate. D-Ribose 5-phosphate <=> D-Ribulose 5-phosphate (R01056, EC 5.3.1.6). Catalysed by ribose 5-phosphate isomerase B: rpiB (B737_6709).
6. D-Ribose 5-phosphate + D-Xylulose 5-phosphate <=> Sedoheptulose 7-phosphate + D-Glyceraldehyde 3-phosphate. Sedoheptulose 7-phosphate + D-Glyceraldehyde 3-phosphate <=> D-Ribose 5-phosphate + D-Xylulose 5-phosphate (R01641, EC 2.2.1.1). Catalysed by transketolase: B737_0650, B737_0651, B737_2238, B737_2239, tktA (B737_2782).
7. Sedoheptulose 7-phosphate + D-Glyceraldehyde 3-phosphate <=> D-Erythrose 4-phosphate + D-Fructose 6-phosphate (R08575, EC 2.2.1.2). Catalysed by transaldolase: talA (B737_2781).
8. D-Erythrose 4-phosphate + D-Xylulose 5-phosphate <=> D-Fructose 6-phosphate + D-Glyceraldehyde 3-phosphate. D-Fructose 6-phosphate + D-Glyceraldehyde 3-phosphate <=> D-Erythrose 4-phosphate + D-Xylulose 5-phosphate (R01067, EC 2.2.1.1). Catalysed by transketolase: B737_0650, B737_0651, B737_2238, B737_2239, tktA.
9. D-Fructose 6-phosphate <=> alpha-D-Glucose 6-phosphate. alpha-D-Glucose 6-phosphate <=> D-Fructose 6-phosphate (R13199, EC 5.3.1.9). Catalysed by glucose-6-phosphate isomerase: pgi (B737_2780).
10. alpha-D-Glucose 6-phosphate <=> beta-D-Glucose 6-phosphate (R02739, EC 5.3.1.9). Catalysed by glucose-6-phosphate isomerase: pgi.

Reaction sequence 5:
1. Pyruvate <=> (S)-2-Acetolactate. (S)-2-Acetolactate + CO2 <=> 2 Pyruvate (R00226, EC 2.2.1.6). Catalysed by acetolactate synthase I/II/III large subunit: ilvB (B737_0335), ilvB (B737_1674), ilvB (B737_2594), ilvB (B737_2987), ilvB (B737_7766); acetolactate synthase I/III small subunit: ilvH (B737_1675).
2. (S)-2-Acetolactate <=> 3-Hydroxy-3-methyl-2-oxobutanoic acid (R05071, EC 1.1.1.86). Catalysed by ketol-acid reductoisomerase: ilvC (B737_1676).
3. 3-Hydroxy-3-methyl-2-oxobutanoic acid => (R)-2,3-Dihydroxy-3-methylbutanoate. (R)-2,3-Dihydroxy-3-methylbutanoate + NADP+ <=> 3-Hydroxy-3-methyl-2-oxobutanoic acid + NADPH + H+ (R04440, EC 1.1.1.86). Catalysed by ketol-acid reductoisomerase: ilvC.
Alternative to steps 2-3: (S)-2-Acetolactate => (R)-2,3-Dihydroxy-3-methylbutanoate. (R)-2,3-Dihydroxy-3-methylbutanoate + NADP+ <=> (S)-2-Acetolactate + NADPH + H+ (R04439, EC 1.1.1.86). Catalysed by ketol-acid reductoisomerase: ilvC.
4. (R)-2,3-Dihydroxy-3-methylbutanoate <=> 3-Methyl-2-oxobutanoic acid. (R)-2,3-Dihydroxy-3-methylbutanoate <=> 3-Methyl-2-oxobutanoic acid + H2O (R04441, EC 4.2.1.9). Catalysed by dihydroxy-acid dehydratase: ilvD (B737_1672), ilvD (B737_7390).
5. 3-Methyl-2-oxobutanoic acid <=> L-Valine. L-Valine + 2-Oxoglutarate <=> 3-Methyl-2-oxobutanoic acid + L-Glutamate (R01214, EC 2.6.1.42). Catalysed by branched-chain amino acid aminotransferase: ilvE (B737_2160), ilvE (B737_4696).
6. New starting compound: 2-Oxobutanoate <=> (S)-2-Aceto-2-hydroxybutanoate. Pyruvate + 2-Oxobutanoate <=> (S)-2-Aceto-2-hydroxybutanoate + CO2 (R08648, EC 2.2.1.6). Catalysed by acetolactate synthase I/II/III large subunit: ilvB; acetolactate synthase I/III small subunit: ilvH.
7. (S)-2-Aceto-2-hydroxybutanoate <=> (R)-3-Hydroxy-3-methyl-2-oxopentanoate (R05069, EC 1.1.1.86). Catalysed by ketol-acid reductoisomerase: ilvC.
8. (R)-3-Hydroxy-3-methyl-2-oxopentanoate => (R)-2,3-Dihydroxy-3-methylpentanoate. (R)-2,3-Dihydroxy-3-methylpentanoate + NADP+ <=> (R)-3-Hydroxy-3-methyl-2-oxopentanoate + NADPH + H+ (R05068, EC 1.1.1.86). Catalysed by ketol-acid reductoisomerase: ilvC.
9. (R)-2,3-Dihydroxy-3-methylpentanoate <=> (S)-3-Methyl-2-oxopentanoic acid. (R)-2,3-Dihydroxy-3-methylpentanoate <=> (S)-3-Methyl-2-oxopentanoic acid + H2O (R05070, EC 4.2.1.9). Catalysed by dihydroxy-acid dehydratase: ilvD.
10. (S)-3-Methyl-2-oxopentanoic acid <=> L-Isoleucine. L-Isoleucine + 2-Oxoglutarate <=> (S)-3-Methyl-2-oxopentanoic acid + L-Glutamate (R02199, EC 2.6.1.42). Catalysed by branched-chain amino acid aminotransferase: ilvE.

Reaction sequence 6:
1. 5-Phospho-alpha-D-ribose 1-diphosphate + L-Glutamine <=> 5-Phosphoribosylamine. 5-Phosphoribosylamine + Diphosphate + L-Glutamate <=> L-Glutamine + 5-Phospho-alpha-D-ribose 1-diphosphate + H2O (R01072, EC 2.4.2.14). Catalysed by amidophosphoribosyltransferase: purF (B737_4689), purF (B737_8899).
2. 5-Phosphoribosylamine <=> 5'-Phosphoribosylglycinamide. ATP + 5-Phosphoribosylamine + Glycine <=> ADP + Orthophosphate + 5'-Phosphoribosylglycinamide (R04144, EC 6.3.4.13). Catalysed by phosphoribosylamine---glycine ligase: purD (B737_8950).
3. 5'-Phosphoribosylglycinamide <=> 5'-Phosphoribosyl-N-formylglycinamide. 10-Formyltetrahydrofolate + 5'-Phosphoribosylglycinamide <=> Tetrahydrofolate + 5'-Phosphoribosyl-N-formylglycinamide (R04325, EC 2.1.2.2). Catalysed by phosphoribosylglycinamide formyltransferase 1: purN (B737_0805).
4. 5'-Phosphoribosyl-N-formylglycinamide <=> 2-(Formamido)-N1-(5'-phosphoribosyl)acetamidine. ATP + 5'-Phosphoribosyl-N-formylglycinamide + L-Glutamine + H2O <=> ADP + Orthophosphate + 2-(Formamido)-N1-(5'-phosphoribosyl)acetamidine + L-Glutamate (R04463, EC 6.3.5.3). Catalysed by phosphoribosylformylglycinamidine synthase subunit PurS: purL (B737_8915); phosphoribosylformylglycinamidine synthase subunit PurQ / glutaminase: purL (B737_8914); phosphoribosylformylglycinamidine synthase subunit PurL: purL (B737_8911).
5. 2-(Formamido)-N1-(5'-phosphoribosyl)acetamidine <=> Aminoimidazole ribotide. ATP + 2-(Formamido)-N1-(5'-phosphoribosyl)acetamidine <=> ADP + Orthophosphate + Aminoimidazole ribotide (R04208, EC 6.3.3.1). Catalysed by phosphoribosylformylglycinamidine cyclo-ligase: purM (B737_8898).
6. Aminoimidazole ribotide <=> 5-Carboxyamino-1-(5-phospho-D-ribosyl)imidazole. ATP + Aminoimidazole ribotide + HCO3- <=> ADP + Orthophosphate + 5-Carboxyamino-1-(5-phospho-D-ribosyl)imidazole (R07404, EC 6.3.4.18). Catalysed by 5-(carboxyamino)imidazole ribonucleotide synthase: purK (B737_0989).
7. 5-Carboxyamino-1-(5-phospho-D-ribosyl)imidazole <=> 1-(5-Phospho-D-ribosyl)-5-amino-4-imidazolecarboxylate (R07405, EC 5.4.99.18). Catalysed by 5-(carboxyamino)imidazole ribonucleotide mutase: purE (B737_0990).
8. 1-(5-Phospho-D-ribosyl)-5-amino-4-imidazolecarboxylate <=> 1-(5'-Phosphoribosyl)-5-amino-4-(N-succinocarboxamide)-imidazole. ATP + 1-(5-Phospho-D-ribosyl)-5-amino-4-imidazolecarboxylate + L-Aspartate <=> ADP + Orthophosphate + 1-(5'-Phosphoribosyl)-5-amino-4-(N-succinocarboxamide)-imidazole (R04591, EC 6.3.2.6). Catalysed by phosphoribosylaminoimidazole-succinocarboxamide synthase: purC (B737_2165), purC (B737_8924).
9. 1-(5'-Phosphoribosyl)-5-amino-4-(N-succinocarboxamide)-imidazole <=> 1-(5'-Phosphoribosyl)-5-amino-4-imidazolecarboxamide. 1-(5'-Phosphoribosyl)-5-amino-4-(N-succinocarboxamide)-imidazole <=> Fumarate + 1-(5'-Phosphoribosyl)-5-amino-4-imidazolecarboxamide (R04559, EC 4.3.2.2). Catalysed by adenylosuccinate lyase: purB (B737_8931).
10. 1-(5'-Phosphoribosyl)-5-amino-4-imidazolecarboxamide <=> 1-(5'-Phosphoribosyl)-5-formamido-4-imidazolecarboxamide. 10-Formyltetrahydrofolate + 1-(5'-Phosphoribosyl)-5-amino-4-imidazolecarboxamide <=> Tetrahydrofolate + 1-(5'-Phosphoribosyl)-5-formamido-4-imidazolecarboxamide (R04560, EC 2.1.2.3). Catalysed by phosphoribosylaminoimidazolecarboxamide formyltransferase / IMP cyclohydrolase: purH (B737_0806).
11. 1-(5'-Phosphoribosyl)-5-formamido-4-imidazolecarboxamide <=> IMP. IMP + H2O <=> 1-(5'-Phosphoribosyl)-5-formamido-4-imidazolecarboxamide (R01127, EC 3.5.4.10). Catalysed by phosphoribosylaminoimidazolecarboxamide formyltransferase / IMP cyclohydrolase: purH.

Reaction sequence 7:
1. alpha-D-Glucose <=> alpha-D-Glucose 6-phosphate. ATP + alpha-D-Glucose <=> ADP + alpha-D-Glucose 6-phosphate (R01786, EC 2.7.1.2). Catalysed by glucokinase: glk (B737_2425), glk (B737_6933). Alternatively: Polyphosphate + alpha-D-Glucose <=> Polyphosphate + alpha-D-Glucose 6-phosphate (R02189, EC 2.7.1.63). Catalysed by polyphosphate glucokinase: ppgK (B737_2575).
2. alpha-D-Glucose 6-phosphate <=> D-Fructose 6-phosphate. Reaction R13199 (pgi), as in step 9 of reaction sequence 4.
3. D-Fructose 6-phosphate <=> D-Fructose 1,6-bisphosphate. ATP + D-Fructose 6-phosphate <=> ADP + D-Fructose 1,6-bisphosphate (R00756, EC 2.7.1.11). Catalysed by ATP-dependent phosphofructokinase / diphosphate-dependent phosphofructokinase: pfk (B737_2434).
4. D-Fructose 1,6-bisphosphate <=> Glycerone phosphate + D-Glyceraldehyde 3-phosphate (R01068, EC 4.1.2.13). Catalysed by fructose-bisphosphate aldolase, class II: fbaA (B737_3877), fbaA (B737_8974).
5. Glycerone phosphate <=> D-Glyceraldehyde 3-phosphate. D-Glyceraldehyde 3-phosphate <=> Glycerone phosphate (R01015, EC 5.3.1.1). Catalysed by triosephosphate isomerase (TIM): tpiA (B737_2773).
6. D-Glyceraldehyde 3-phosphate <=> 3-Phospho-D-glyceroyl phosphate. D-Glyceraldehyde 3-phosphate + Orthophosphate + NAD+ <=> 3-Phospho-D-glyceroyl phosphate + NADH + H+ (R01061, EC 1.2.1.12). Catalysed by glyceraldehyde 3-phosphate dehydrogenase (phosphorylating): gapA (B737_2771).
7. 3-Phospho-D-glyceroyl phosphate <=> 3-Phospho-D-glycerate. ATP + 3-Phospho-D-glycerate <=> ADP + 3-Phospho-D-glyceroyl phosphate (R01512, EC 2.7.2.3). Catalysed by phosphoglycerate kinase: pgk (B737_2772).
8. 3-Phospho-D-glycerate <=> 2-Phospho-D-glycerate. 2-Phospho-D-glycerate <=> 3-Phospho-D-glycerate (R01518, EC 5.4.2.11). Catalysed by 2,3-bisphosphoglycerate-dependent phosphoglycerate mutase: gpm (B737_0457).
9. 2-Phospho-D-glycerate <=> Phosphoenolpyruvate. 2-Phospho-D-glycerate <=> Phosphoenolpyruvate + H2O (R00658, EC 4.2.1.11). Catalysed by enolase 1/2/3: eno (B737_8020), eno (B737_8074).
10. Phosphoenolpyruvate <=> Pyruvate. ATP + Pyruvate <=> ADP + Phosphoenolpyruvate (R00200, EC 2.7.1.40). Catalysed by pyruvate kinase: pyk (B737_2443).

Reaction sequence 8:
1. L-Glutamate <=> L-Glutamyl-tRNA(Glu). tRNA(Glu) + L-Glutamate + ATP <=> L-Glutamyl-tRNA(Glu) + Diphosphate + AMP (R05578, EC 6.1.1.17). Catalysed by glutamyl-tRNA synthetase: gltX (B737_4087).
2. L-Glutamyl-tRNA(Glu) <=> (S)-4-Amino-5-oxopentanoate. L-Glutamyl-tRNA(Glu) + NADPH + H+ <=> (S)-4-Amino-5-oxopentanoate + tRNA(Glu) + NADP+ (R04109, EC 1.2.1.70). Catalysed by glutamyl-tRNA reductase: hemA (B737_0480).
3. (S)-4-Amino-5-oxopentanoate <=> 5-Aminolevulinate. 5-Aminolevulinate <=> (S)-4-Amino-5-oxopentanoate (R02272, EC 5.4.3.8). Catalysed by glutamate-1-semialdehyde 2,1-aminomutase: hemL (B737_0494), hemL (B737_0559).
4. 5-Aminolevulinate <=> Porphobilinogen. 2 5-Aminolevulinate <=> Porphobilinogen + 2 H2O (R00036, EC 4.2.1.24). Catalysed by porphobilinogen synthase: hemB (B737_0485).
5. Porphobilinogen <=> Hydroxymethylbilane. 4 Porphobilinogen + H2O <=> Hydroxymethylbilane + 4 Ammonia (R00084, EC 2.5.1.61). Catalysed by hydroxymethylbilane synthase: hemC (B737_0481).
6. Hydroxymethylbilane <=> Uroporphyrinogen III. Hydroxymethylbilane <=> Uroporphyrinogen III + H2O (R03165, EC 4.2.1.75). Catalysed by uroporphyrinogen-III synthase: hemD (B737_1120), hemD (B737_1125); uroporphyrinogen III methyltransferase / synthase: hemD (B737_0482).
7. Uroporphyrinogen III <=> Coproporphyrinogen III. Uroporphyrinogen III <=> Coproporphyrinogen III + 4 CO2 (R03197, EC 4.1.1.37). Catalysed by uroporphyrinogen decarboxylase: hemE (B737_2616).
8. Coproporphyrinogen III <=> Protoporphyrinogen IX. Coproporphyrinogen III + Oxygen <=> Protoporphyrinogen IX + 2 CO2 + 2 H2O (R03220, EC 1.3.3.3). Catalysed by coproporphyrinogen III oxidase: hemF (B737_2761).
9. Protoporphyrinogen IX <=> Protoporphyrin. Protoporphyrinogen IX + 3 Oxygen <=> Protoporphyrin + 3 Hydrogen peroxide (R03222, EC 1.3.3.4). Catalysed by protoporphyrinogen/coproporphyrinogen III oxidase: hemY (B737_2617). Alternatively: Protoporphyrinogen IX + 3 Quinone <=> Protoporphyrin + 3 Hydroquinone (R09489, EC 1.3.5.3). Catalysed by menaquinone-dependent protoporphyrinogen oxidase: hemG (B737_4107).
10. Protoporphyrin <=> Heme. Protoporphyrin + Fe2+ <=> Heme + 2 H+ (R00310, EC 4.98.1.1). Catalysed by protoporphyrin/coproporphyrin ferrochelatase: hemH (B737_4878).

Reaction sequence 9:
1. 5-Phospho-alpha-D-ribose 1-diphosphate <=> 1-(5-Phospho-D-ribosyl)-ATP. 1-(5-Phospho-D-ribosyl)-ATP + Diphosphate <=> ATP + 5-Phospho-alpha-D-ribose 1-diphosphate (R01071, EC 2.4.2.17). Catalysed by ATP phosphoribosyltransferase: hisG (B737_4855).
2. 1-(5-Phospho-D-ribosyl)-ATP <=> Phosphoribosyl-AMP. 1-(5-Phospho-D-ribosyl)-ATP + H2O <=> Phosphoribosyl-AMP + Diphosphate (R04035, EC 3.6.1.31). Catalysed by phosphoribosyl-ATP pyrophosphohydrolase: hisE (B737_4856).
3. Phosphoribosyl-AMP <=> 5-(5-Phospho-D-ribosylaminoformimino)-1-(5-phosphoribosyl)-imidazole-4-carboxamide. Phosphoribosyl-AMP + H2O <=> 5-(5-Phospho-D-ribosylaminoformimino)-1-(5-phosphoribosyl)-imidazole-4-carboxamide (R04037, EC 3.5.4.19). Catalysed by phosphoribosyl-AMP cyclohydrolase: hisI (B737_2259).
4. 5-(5-Phospho-D-ribosylaminoformimino)-1-(5-phosphoribosyl)-imidazole-4-carboxamide <=> N-(5'-Phospho-D-1'-ribulosylformimino)-5-amino-1-(5''-phospho-D-ribosyl)-4-imidazolecarboxamide (R04640, EC 5.3.1.16). Catalysed by phosphoribosyl isomerase A: hisA (B737_2246).

The pathway described above: Metabolic pathways - Amycolatopsis mediterranei RB
KEGG pathway amz01100
Class: Pathway map
